Path2Models BMID000000142464: Porphyrin and chlorophyll metabolism
Organism: Legionella pneumophila subsp. pneumophila (strain Philadelphia 1 / ATCC 33152 / DSM 7513)
15 reactions and 14 genes.
The model assigns no subsystems; reactions are grouped by the KEGG pathway of their KEGG reaction, so a group may be only a fragment of its pathway. Arrows are two-way because the pipeline did not curate directions.

reaction | equation | compartment | EC | gene rule | PMID
protoheme IX farnesyltransferase | H2O + heme b + Farnesyl diphosphate <=> diphosphate(3-) + ferroheme o | intracellular | 2.5.1.- | LPE509_02811 | -
R07412 | ferroheme o <=> heme a | intracellular | - | LPE509_02812 | -
L-glutamate:tRNA(Glu) ligase (AMP-forming) | ATP + L-glutamate + tRNA(Glu) <=> diphosphate(3-) + AMP + L-glutamyl-tRNA(Glu) | intracellular | 6.1.1.17, 6.1.1.24 | LPE509_01279 | -
L-glutamate-semialdehyde: NADP+ oxidoreductase(L-glutamyl-tRNA(Glu)-forming) | H(+) + NADPH + L-glutamyl-tRNA(Glu) <=> (S)-4-amino-5-oxopentanoic acid zwitterion + NADP(+) + tRNA(Glu) | intracellular | 1.2.1.70 | LPE509_00753 | -
(S)-4-Amino-5-oxopentanoate 4,5-aminomutase | 5-aminolevulinate <=> (S)-4-amino-5-oxopentanoic acid zwitterion | intracellular | 5.4.3.8 | LPE509_01668 | -
protoheme ferro-lyase (protoporphyrin-forming) | 2 H(+) + heme b <=> Fe(2+) + Protoporphyrin | intracellular | 4.99.1.1 | LPE509_02797 | -
S-adenosyl-L-methionine:uroporphyrin-III C-methyltransferase | H(+) + 2 S-adenosyl-L-homocysteine + dihydrosirohydrochlorin <=> 2 S-adenosyl-L-methionine + uroporphyrinogen III(8-) | intracellular | 2.1.1.107 | LPE509_00286 | -
coproporphyrinogen-III:S-adenosyl-L-methionine oxidoreductase(decarboxylating) | 2 CO(2) + 2 5'-deoxyadenosine + protoporphyrinogen(2-) + 2 L-methionine zwitterion <=> 2 S-adenosyl-L-methionine + coproporphyrinogen III(4-) | intracellular | 1.3.99.22 | LPE509_00731 or LPE509_01950 | -
Coproporphyrinogen:oxygen oxidoreductase(decarboxylating) | 2 H(+) + dioxygen + coproporphyrinogen III(4-) <=> 2 CO(2) + 2 H2O + protoporphyrinogen(2-) | intracellular | 1.3.3.3 | LPE509_01950 or LPE509_00731 | -
Uroporphyrinogen-III carboxy-lyase | 4 H(+) + uroporphyrinogen III(8-) <=> 4 CO(2) + coproporphyrinogen III(4-) | intracellular | 4.1.1.37 | LPE509_01152 | -
Uroporphyrinogen I carboxy-lyase | 4 H(+) + uroporphyrinogen I <=> 4 CO(2) + coproporphyrinogen I | intracellular | 4.1.1.37 | LPE509_01152 | -
Hydroxymethylbilane hydro-lyase(cyclizing) | H2O + uroporphyrinogen III(8-) <=> preuroporphyrinogen(8-) | intracellular | 4.2.1.75 | LPE509_00287 | -
porphobilinogen:(4-[2-carboxyethyl]-3-[carboxymethyl]pyrrol-2-yl)methyltransferase (hydrolysing) | H2O + 4 porphobilinogen(1-) <=> 4 NH4(+) + preuroporphyrinogen(8-) | intracellular | 2.5.1.61, 4.2.1.24, 4.3.1.8 | LPE509_00288 | -
5-aminolevulinate hydro-lyase (adding 5-aminolevulinate and cyclizing; porphobilinogen-forming) | H(+) + 2 H2O + porphobilinogen(1-) <=> 2 5-aminolevulinate | intracellular | 4.2.1.24 | LPE509_01379 | -
Hemoglobin:oxygen oxidoreductase (alpha-methylene-oxydizing, hydroxylating) | Fe(3+) + 3 H2O + carbon monoxide(1+) + biliverdin(2-) + FAD + globin <=> FADH2 + 3 dioxygen + hemoglobin | intracellular | 1.14.99.3 | LPE509_02996 | -

Genes: LPE509_00731, LPE509_01950, LPE509_02811, LPE509_02797, LPE509_01152, LPE509_00287, LPE509_00286, LPE509_00288, LPE509_01379, LPE509_01668, LPE509_00753, LPE509_01279, LPE509_02812, LPE509_02996